Reactions with no subsystem in Mobilibacterium timonense (metagenomic species pangenome msp_1035) (part 3 of 3)
Subsystem of Gut microbiome atlas model msp_1035, a genome-scale metabolic model of Mobilibacterium timonense (metagenomic species pangenome msp_1035). It holds 415 reactions.

- H2O + 1-Acyl-sn-glycero-3-phosphoethanolamine hexadecanoyl => H+ + Palmitate + Glycerophosphoethanolamine in the cytosol. Lysophospholipase L1 (2-acylglycerophosphoethanolamine, n-C16:0) (periplasm) (EC 3.1.1.5), no gene assigned.
- H2O + 1-Acyl-sn-glycero-3-phosphoethanolamine hexadec-9-enoyl => H+ + Glycerophosphoethanolamine + hexadecenoate in the cytosol. Lysophospholipase L1 (2-acylglycerophosphoethanolamine, n-C16:1) (periplasm) (EC 3.1.1.5), no gene assigned.
- H2O + H+ + L-2-Lysophosphatidylethanolamine => Glycerophosphoethanolamine + ocdca in the cytosol. Lysophospholipase L1 (2-acylglycerophosphoethanolamine, n-C18:0) (periplasm) (EC 3.1.1.5), no gene assigned.
- H2O + L-2-Lysophosphatidylethanolamine => H+ + Glycerophosphoethanolamine + octadecenoate in the cytosol. Lysophospholipase L1 (2-acylglycerophosphoethanolamine, n-C18:1) (periplasm) (EC 3.1.1.5), no gene assigned.
- H2O + 1-Acyl-sn-glycero-3-phosphoglycerol dodecanoyl => H+ + ddca + Glycerophosphoglycerol in the cytosol. Lysophospholipase L1 (2-acylglycerophosphoglycerol, n-C12:0) (periplasm) (EC 3.1.1.5), no gene assigned.
- H2O + Glycerophosphoglycerol => Glycerol-3-phosphate + Glycerol in the cytosol. Glycerophosphodiester phosphodiesterase (Glycerophosphoglycerol) (EC 3.1.4.46), no gene assigned.
- H2O + 1-Acyl-sn-glycero-3-phosphoglycerol tetradecanoyl => H+ + Glycerophosphoglycerol + Myristic acid in the cytosol. Lysophospholipase L1 (2-acylglycerophosphoglycerol, n-C14:0) (periplasm) (EC 3.1.1.5), no gene assigned.
- H2O + 1-Acyl-sn-glycero-3-phosphoglycerol tetradec-7-enoyl => H+ + Glycerophosphoglycerol + tetradecenoate in the cytosol. Lysophospholipase L1 (2-acylglycerophosphoglycerol, n-C14:1) (periplasm) (EC 3.1.1.5), no gene assigned.
- H2O + 1-Acyl-sn-glycero-3-phosphoglycerol hexadecanoyl => H+ + Palmitate + Glycerophosphoglycerol in the cytosol. Lysophospholipase L1 (2-acylglycerophosphoglycerol, n-C16:0) (periplasm) (EC 3.1.1.5), no gene assigned.
- H2O + 1-Acyl-sn-glycero-3-phosphoglycerol hexadec-9-enoyl => H+ + Glycerophosphoglycerol + hexadecenoate in the cytosol. Lysophospholipase L1 (2-acylglycerophosphoglycerol, n-C16:1) (periplasm) (EC 3.1.1.5), no gene assigned.
- H2O + 1-Acyl-sn-glycero-3-phosphoglycerol octadecanoyl => H+ + ocdca + Glycerophosphoglycerol in the cytosol. Lysophospholipase L1 (2-acylglycerophosphoglycerol, n-C18:0) (periplasm) (EC 3.1.1.5), no gene assigned.
- H2O + 1-Acyl-sn-glycero-3-phosphoglycerol octadec-11-enoyl => H+ + Glycerophosphoglycerol + octadecenoate in the cytosol. Lysophospholipase L1 (2-acylglycerophosphoglycerol, n-C18:1) (periplasm) (EC 3.1.1.5), no gene assigned.
- H2O + 2-dodecanoyl-sn-glycerol 3-phosphate => H+ + Glycerol-3-phosphate + ddca in the cytosol. Lysophospholipase L2 (2-acylglycerophosphotidate, n-C12:0) (EC 3.1.1.5), no gene assigned.
- H2O + 2-tetradecanoyl-sn-glycerol 3-phosphate => H+ + Glycerol-3-phosphate + Myristic acid in the cytosol. Lysophospholipase L2 (2-acylglycerophosphotidate, n-C14:0) (EC 3.1.1.5), no gene assigned.
- H2O + 2-tetradec-7-enoyl-sn-glycerol 3-phosphate => H+ + Glycerol-3-phosphate + tetradecenoate in the cytosol. Lysophospholipase L2 (2-acylglycerophosphotidate, n-C14:1) (EC 3.1.1.5), no gene assigned.
- H2O + 2-hexadecanoyl-sn-glycerol 3-phosphate => H+ + Glycerol-3-phosphate + Palmitate in the cytosol. Lysophospholipase L2 (2-acylglycerophosphotidate, n-C16:0) (EC 3.1.1.5), no gene assigned.
- H2O + 2-hexadec-9-enoyl-sn-glycerol 3-phosphate => H+ + Glycerol-3-phosphate + hexadecenoate in the cytosol. Lysophospholipase L2 (2-acylglycerophosphotidate, n-C16:1) (EC 3.1.1.5), no gene assigned.
- H2O + 2-octadecanoyl-sn-glycerol 3-phosphate => H+ + Glycerol-3-phosphate + ocdca in the cytosol. Lysophospholipase L2 (2-acylglycerophosphotidate, n-C18:0) (EC 3.1.1.5), no gene assigned.
- H2O + 2-octadec-11-enoyl-sn-glycerol 3-phosphate => H+ + Glycerol-3-phosphate + octadecenoate in the cytosol. Lysophospholipase L2 (2-acylglycerophosphotidate, n-C18:1) (EC 3.1.1.5), no gene assigned.
- H2O + 2-Acyl-sn-glycero-3-phosphoethanolamine dodecanoyl => H+ + Glycerophosphoethanolamine + ddca in the cytosol. Lysophospholipase L2 (2-acylglycerophosphoethanolamine, n-C12:0) (EC 3.1.1.5), no gene assigned.
- H2O + 2-Acyl-sn-glycero-3-phosphoethanolamine tetradecanoyl => H+ + Glycerophosphoethanolamine + Myristic acid in the cytosol. Lysophospholipase L2 (2-acylglycerophosphoethanolamine, n-C14:0) (EC 3.1.1.5), no gene assigned.
- H2O + 2-Acyl-sn-glycero-3-phosphoethanolamine tetradec-7-enoyl => H+ + Glycerophosphoethanolamine + tetradecenoate in the cytosol. Lysophospholipase L2 (2-acylglycerophosphoethanolamine, n-C14:1) (EC 3.1.1.5), no gene assigned.
- H2O + 2-Acyl-sn-glycero-3-phosphoethanolamine (n-C16:0) => H+ + Palmitate + Glycerophosphoethanolamine in the cytosol. Lysophospholipase L2 (2-acylglycerophosphoethanolamine, n-C16:0) (EC 3.1.1.5), no gene assigned.
- H2O + 2-Acyl-sn-glycero-3-phosphoethanolamine hexadec-9-enoyl => H+ + Glycerophosphoethanolamine + hexadecenoate in the cytosol. Lysophospholipase L2 (2-acylglycerophosphoethanolamine, n-C16:1) (EC 3.1.1.5), no gene assigned.
- H2O + 2-Acyl-sn-glycero-3-phosphoethanolamine (n-C18:0) => H+ + Glycerophosphoethanolamine + ocdca in the cytosol. Lysophospholipase L2 (2-acylglycerophosphoethanolamine, n-C18:0) (EC 3.1.1.5), no gene assigned.
- H2O + 2-Acyl-sn-glycero-3-phosphoethanolamine octadec-11-enoyl => H+ + Glycerophosphoethanolamine + octadecenoate in the cytosol. Lysophospholipase L2 (2-acylglycerophosphoethanolamine, n-C18:1) (EC 3.1.1.5), no gene assigned.
- H2O + 2-Acyl-sn-glycero-3-phosphoglycerol dodecanoyl => H+ + ddca + Glycerophosphoglycerol in the cytosol. Lysophospholipase L2 (2-acylglycerophosphoglycerol, n-C12:0) (EC 3.1.1.5), no gene assigned.
- H2O + 2-Acyl-sn-glycero-3-phosphoglycerol tetradecanoyl => H+ + Glycerophosphoglycerol + Myristic acid in the cytosol. Lysophospholipase L2 (2-acylglycerophosphoglycerol, n-C14:0) (EC 3.1.1.5), no gene assigned.
- H2O + 2-Acyl-sn-glycero-3-phosphoglycerol tetradec-7-enoyl => H+ + Glycerophosphoglycerol + tetradecenoate in the cytosol. Lysophospholipase L2 (2-acylglycerophosphoglycerol, n-C14:1) (EC 3.1.1.5), no gene assigned.
- H2O + 2-Acyl-sn-glycero-3-phosphoglycerol hexadecanoyl => H+ + Palmitate + Glycerophosphoglycerol in the cytosol. Lysophospholipase L2 (2-acylglycerophosphoglycerol, n-C16:0) (EC 3.1.1.5), no gene assigned.
- H2O + 2-Acyl-sn-glycero-3-phosphoglycerol hexadec-9-enoyl => H+ + Glycerophosphoglycerol + hexadecenoate in the cytosol. Lysophospholipase L2 (2-acylglycerophosphoglycerol, n-C16:1) (EC 3.1.1.5), no gene assigned.
- H2O + 2-Acyl-sn-glycero-3-phosphoglycerol octadecanoyl => H+ + ocdca + Glycerophosphoglycerol in the cytosol. Lysophospholipase L2 (2-acylglycerophosphoglycerol, n-C18:0) (EC 3.1.1.5), no gene assigned.
- H2O + 2-Acyl-sn-glycero-3-phosphoglycerol octadec-11-enoyl => H+ + Glycerophosphoglycerol + octadecenoate in the cytosol. Lysophospholipase L2 (2-acylglycerophosphoglycerol, n-C18:1) (EC 3.1.1.5), no gene assigned.
- ATP + L-Lysine + H+ + tRNA(Lys) => PPi + AMP + L-Lysine-tRNA (Lys) in the cytosol. Lysyl-tRNA synthetase (EC 6.1.1.6), no gene assigned.
- H2O + two disacharide linked murein units, pentapeptide crosslinked tetrapeptide (A2pm->D-ala) (middle of chain) <=> Ala-Ala + two disacharide linked murein units, tripeptide crosslinked tetrapeptide (A2pm->D-ala) (middle of chain) in the cytosol. murein L,D-carboxypeptidase (murein5px4p) (periplasm) (EC 3.4.17.13), no gene assigned.
- H2O + two linked disacharide pentapeptide murein units (uncrosslinked, middle of chain) <=> Ala-Ala + two linked disacharide pentapeptide and tripeptide murein units (uncrosslinked, middle of chain) in the cytosol. murein L,D-carboxypeptidase (murein5p5p) (periplasm) (EC 3.4.17.13), no gene assigned.
- H2O + two disacharide linked murein units, pentapeptide corsslinked tripeptide (A2pm->A2pm) (middle of chain) <=> Ala-Ala + two disacharide linked murein units, tripeptide crosslinked tripeptide (A2pm->A2pm) (middle of chain) in the cytosol. murein L,D-carboxypeptidase (murein5px3p) (periplasm) (EC 3.4.17.13), no gene assigned.
- H2O + dIMP => Phosphate + H+ + Deoxyinosine in the cytosol. 5'-nucleotidase (dIMP) (EC 3.1.3.5), no gene assigned.
- H2O + GTP => H+ + Guanosine + Triphosphate in the cytosol. Nucleoside triphosphate tripolyhydrolase (EC 3.1.5.1), no gene assigned.
- ATP + Phosphate + H+ <=> ADP + PPi in the cytosol. polyphosphate kinase (EC 2.7.4.1), no gene assigned.
- H2O + UDP-N-acetyl-D-galactosamine => UMP + N-Acetyl-D-galactosamine 1-phosphate in the cytosol. UDP-N-acetyl-D-galactosamine pyrophosphohydrolase (periplasm) (EC 3.6.1.45), no gene assigned.
- H2O + N-Acetyl-D-galactosamine 1-phosphate => Phosphate + H+ + N-Acetyl-D-chondrosamine in the cytosol. N-acetyl-D-galactosamine 1-phosphatase (periplasm) (EC 3.1.3.10), no gene assigned.
- H2O + UDP-N-acetylglucosamine => UMP + N-Acetyl-D-glucosamine1-phosphate in the cytosol. UDP-N-acetyl-D-glucosamine pyrophosphohydrolase (periplasm) (EC 3.6.1.45), no gene assigned.
- H2O + N-Acetyl-D-glucosamine1-phosphate => Phosphate + H+ + N-Acetyl-D-glucosamine in the cytosol. N-acetyl-D-glucosamine 1-phosphatase (periplasm) (EC 3.1.3.10), no gene assigned.
- H2O + UDP-galactose => UMP + D-Galactose 1-phosphate in the cytosol. UDPgalactose pyrophosphohydrolase (EC 3.6.1.45), no gene assigned.
- H2O + D-Galactose 1-phosphate => Phosphate + H+ + Galactose in the cytosol. D-galactose 1-phosphatase (EC 3.1.3.10), no gene assigned.
- H2O + UDPglucuronate => UMP + D-Glucuronate 1-phosphate in the cytosol. UDP-D-glucuronate pyrophosphohydrolase (periplasm) (EC 3.6.1.45), no gene assigned.
- Amylose <=> Glycogen in the cytosol. 1,4-alpha-glucan branching enzyme (EC 2.4.1.18), no gene assigned.
- Phosphate + H+ + Glycogen <=> Glucose-1-phosphate + glycogen(n-1) in the cytosol. cpd00155 phosphorylase (EC 2.4.1.1), no gene assigned.
- Phosphate + H+ + branching glycogen <=> Glucose-1-phosphate + glycogen(n-1)branch in the cytosol. glycogen phosphorylase (EC 2.4.1.1), no gene assigned.
- ADPglucose + glycogen(n-1) <=> ADP + Glycogen in the cytosol. glycogen synthase (ADPGlc) (EC 2.4.1.21), no gene assigned.
- Glycogen <=> branching glycogen in the cytosol. 1,4-alpha-glucan branching enzyme (glycogen -> bglycogen) (EC 2.4.1.18), no gene assigned.
- UDP-glucose + glycogen(n-1) <=> UDP + Glycogen in the cytosol. glycogen synthase (UDPGlc) (EC 2.4.1.11), no gene assigned.
- ATP + CoA + H+ + hexacosanoate => PPi + AMP + Hexacosanoyl-CoA in the cytosol. fatty-acid--CoA ligase (n-C26:0), peroxisomal (EC 6.2.1.3), no gene assigned.
- ATP + CoA + H+ + tetracosanoate => PPi + AMP + Lignoceroyl-CoA in the cytosol. fatty-acid--CoA ligase (n-C24:0), peroxisomal (EC 6.2.1.3), no gene assigned.
- ATP + CoA + H+ + octadecynoate => PPi + AMP + Octadecynoyl-CoA in the cytosol. fatty-acid--CoA ligase (octadecynoate) (EC 6.2.1.3), no gene assigned.
- H2O + trans-Hexacos-2-enoyl-CoA <=> (S)-3-Hydroxyhexacosyl-CoA in the cytosol. 3-hydroxyacyl-CoA dehydratase (3-hydroxyhexacosyl-CoA), peroxisomal (EC 4.2.1.17), no gene assigned.
- NADH + H+ + Ubiquinone-6 => NAD + Ubiquinol-6 in the cytosol. NADH dehydrogenase, mitochondrial (EC 1.6.99.3), no gene assigned.
- S + Dethiobiotin => 2 H+ + BIOT in the cytosol. biotin synthase (EC 2.8.1.6), no gene assigned.
- S-Adenosyl-L-methionine + Cytosine => S-Adenosyl-homocysteine + H+ + 5-Methylcytosine in the cytosol. cytosine 5-methyltransferase (EC 2.1.1.37), no gene assigned.
- 2,3-Dihydroxy-3-methylvalerate => H2O + (R)-2-Oxo-3-methylpentanoate in the cytosol. dihydroxy-acid dehydratase (2,3-dihydroxy-3-methylpentanoate) (EC 4.2.1.9), no gene assigned.
- NADH + NH3 + H+ + (R)-2-Oxo-3-methylpentanoate => H2O + NAD + L-Isoleucine in the cytosol. isoleucine dehydrogenase (EC 1.4.1.9), no gene assigned.
- Starch <=> Dextrin in the cytosol. alpha-amylase (EC 3.2.1.1), no gene assigned.
- H2O + 1,4-beta-D-Xylan <=> Xylose in the cytosol. xylan 1,4-beta-xylosidase (EC 3.2.1.37), no gene assigned.
- ATP + CoA + Fatty acid (Iso-C16:1) => PPi + AMP + Iso-C16:1 CoA in the cytosol. fatty-acid--CoA ligase (Iso-C16:1) (EC 6.2.1.3), no gene assigned.
- ATP + CoA + Fatty acid (Anteiso-C17:1) => PPi + AMP + Anteiso-C17:1 CoA in the cytosol. fatty-acid--CoA ligase (anteiso-C17:1) (EC 6.2.1.3), no gene assigned.
- ATP + CoA + Fatty acid (Iso-C17:1) => PPi + AMP + Iso-C17:1 CoA in the cytosol. fatty-acid--CoA ligase (Iso-C17:1) (EC 6.2.1.3), no gene assigned.
- H2O + CMP + H+ => NH3 + UMP in the cytosol. dCMP deaminase (CMP) (EC 3.5.4.12), no gene assigned.
- NAD + GTP => NADP + GDP in the cytosol. NAD kinase (GTP) (EC 2.7.1.23), no gene assigned.
- NAD + dGTP => NADP + dGDP in the cytosol. NAD kinase (dGTP) (EC 2.7.1.23), no gene assigned.
- NAD + TTP => NADP + dTDP in the cytosol. NAD kinase (dTTP) (EC 2.7.1.23), no gene assigned.
- 45 CDPglycerol + N-Acetyl-beta-D-mannosaminyl-1,4-N-acetyl-D- glucosaminyldiphosphoundecaprenol => 45 CMP + Prenol-45n teichoic acid in the cytosol. CDP-glycerol:poly(glycerophosphate) glycerophosphotransferase (EC 2.7.8.12), no gene assigned.
- 45 UDP-glucose + Prenol-45n teichoic acid => 45 UDP + Prenol-45n teichoic acid-glucose substituted in the cytosol. Poly(glycerol-phosphate) alpha-glucosyltransferase (EC 2.4.1.52), no gene assigned.
- ATP + 1,2-Diisoheptadecanoyl-sn-glycerol => ADP + 1,2-diisoheptadecanoyl-sn-glycerol 3-phosphate in the cytosol. isoheptadecanoyl-Diacylglycerol kinase (EC 2.7.1.107), no gene assigned.
- ATP + 1,2-Dianteisoheptadecanoyl-sn-glycerol => ADP + 1,2-dianteisoheptadecanoyl-sn-glycerol 3-phosphate in the cytosol. anteisoheptadecanoyl-Diacylglycerol kinase (EC 2.7.1.107), no gene assigned.
- ATP + 1,2-Diisotetradecanoyl-sn-glycerol => ADP + 1,2-diisotetradecanoyl-sn-glycerol 3-phosphate in the cytosol. isotetradecanoyl-Diacylglycerol kinase (EC 2.7.1.107), no gene assigned.
- ATP + 1,2-Diisopentadecanoyl-sn-glycerol => ADP + 1,2-diisopentadecanoyl-sn-glycerol 3-phosphate in the cytosol. isopentadecanoyl-Diacylglycerol kinase (EC 2.7.1.107), no gene assigned.
- ATP + 1,2-Dianteisopentadecanoyl-sn-glycerol => ADP + 1,2-dianteisopentadecanoyl-sn-glycerol 3-phosphate in the cytosol. anteisopentadecanoyl-Diacylglycerol kinase (EC 2.7.1.107), no gene assigned.
- ATP + 1,2-Diisohexadecanoyl-sn-glycerol => ADP + 1,2-diisohexadecanoyl-sn-glycerol 3-phosphate in the cytosol. isohexadecanoyl-Diacylglycerol kinase (EC 2.7.1.107), no gene assigned.
- 24 CDPglycerol + Diglucosyl-1,2 dipalmitoylglycerol => 24 CMP + Palmitoyllipoteichoic acid (n=24), linked, unsubstituted in the cytosol. palmitoyl-lipoteichoic acid synthesis (n=24), linked, unsubstituted (EC 2.7.8.12), no gene assigned.
- 24 UDP-glucose + Palmitoyllipoteichoic acid (n=24), linked, unsubstituted => 24 UDP + Palmitoyllipoteichoic acid (n=24), linked, glucose substituted in the cytosol. palmitoyl-lipoteichoic acid synthesis (n=24), linked, glucose substituted (EC 2.4.1.52), no gene assigned.
- 24 CDPglycerol + Diglucosyl-1,2 dimyristoylglycerol => 24 CMP + Myristoyllipoteichoic acid (n=24), linked, unsubstituted in the cytosol. myristoyl-lipoteichoic acid synthesis (n=24), linked, unsubstituted (EC 2.7.8.12), no gene assigned.
- 24 UDP-glucose + Myristoyllipoteichoic acid (n=24), linked, unsubstituted => 24 UDP + Myristoyllipoteichoic acid (n=24), linked, glucose substituted in the cytosol. myristoyl-lipoteichoic acid synthesis (n=24), linked, glucose substituted (EC 2.4.1.52), no gene assigned.
- 24 CDPglycerol + Diglucosyl-1,2 distearoylglycerol => 24 CMP + Stearoyllipoteichoic acid (n=24), linked, unsubstituted in the cytosol. stearoyl-lipoteichoic acid synthesis (n=24), linked, unsubstituted (EC 2.7.8.12), no gene assigned.
- 24 UDP-glucose + Stearoyllipoteichoic acid (n=24), linked, unsubstituted => 24 UDP + Stearoyllipoteichoic acid (n=24), linked, glucose substituted in the cytosol. stearoyl-lipoteichoic acid synthesis (n=24), linked, glucose substituted (EC 2.4.1.52), no gene assigned.
- 24 CDPglycerol + Diglucosyl-1,2 diisoheptadecanoylglycerol => 24 CMP + Isoheptadecanoyllipoteichoic acid (n=24), linked, unsubstituted in the cytosol. isoheptadecanoyl-lipoteichoic acid synthesis (n=24), linked, unsubstituted (EC 2.7.8.12), no gene assigned.
- 24 UDP-glucose + Isoheptadecanoyllipoteichoic acid (n=24), linked, unsubstituted => 24 UDP + Isoheptadecanoyllipoteichoic acid (n=24), linked, glucose substituted in the cytosol. isoheptadecanoyl-lipoteichoic acid synthesis (n=24), linked, glucose substituted (EC 2.4.1.52), no gene assigned.
- 24 CDPglycerol + Diglucosyl-1,2 dianteisoheptadecanoylglycerol => 24 CMP + Anteisoheptadecanoyllipoteichoic acid (n=24), linked, unsubstituted in the cytosol. anteisoheptadecanoyl-lipoteichoic acid synthesis (n=24), linked, unsubstituted (EC 2.7.8.12), no gene assigned.
- 24 UDP-glucose + Anteisoheptadecanoyllipoteichoic acid (n=24), linked, unsubstituted => 24 UDP + Anteisoheptadecanoyllipoteichoic acid (n=24), linked, glucose substituted in the cytosol. anteisoheptadecanoyl-lipoteichoic acid synthesis (n=24), linked, glucose substituted (EC 2.4.1.52), no gene assigned.
- 24 CDPglycerol + Diglucosyl-1,2 diisotetradecanoylglycerol => 24 CMP + Isotetradecanoyllipoteichoic acid (n=24), linked, unsubstituted in the cytosol. isotetradecanoyl-lipoteichoic acid synthesis (n=24), linked, unsubstituted (EC 2.7.8.12), no gene assigned.
- 24 UDP-glucose + Isotetradecanoyllipoteichoic acid (n=24), linked, unsubstituted => 24 UDP + Isotetradecanoyllipoteichoic acid (n=24), linked, glucose substituted in the cytosol. isotetradecanoyl-lipoteichoic acid synthesis (n=24), linked, glucose substituted (EC 2.4.1.52), no gene assigned.
- 24 CDPglycerol + Diglucosyl-1,2 diisopentadecanoylglycerol => 24 CMP + Isopentadecanoyllipoteichoic acid (n=24), linked, unsubstituted in the cytosol. isopentadecanoyl-lipoteichoic acid synthesis (n=24), linked, unsubstituted (EC 2.7.8.12), no gene assigned.
- 24 UDP-glucose + Isopentadecanoyllipoteichoic acid (n=24), linked, unsubstituted => 24 UDP + Isopentadecanoyllipoteichoic acid (n=24), linked, glucose substituted in the cytosol. isopentadecanoyl-lipoteichoic acid synthesis (n=24), linked, glucose substituted (EC 2.4.1.52), no gene assigned.
- 24 CDPglycerol + Diglucosyl-1,2 dianteisopentadecanoylglycerol => 24 CMP + Anteisopentadecanoyllipoteichoic acid (n=24), linked, unsubstituted in the cytosol. anteisopentadecanoyl-lipoteichoic acid synthesis (n=24), linked, unsubstituted (EC 2.7.8.12), no gene assigned.
- 24 UDP-glucose + Anteisopentadecanoyllipoteichoic acid (n=24), linked, unsubstituted => 24 UDP + Anteisopentadecanoyllipoteichoic acid (n=24), linked, glucose substituted in the cytosol. anteisopentadecanoyl-lipoteichoic acid synthesis (n=24), linked, glucose substituted (EC 2.4.1.52), no gene assigned.
- 24 CDPglycerol + Diglucosyl-1,2 diisohexadecanoylglycerol => 24 CMP + Isohexadecanoyllipoteichoic acid (n=24), linked, unsubstituted in the cytosol. isohexadecanoyl-lipoteichoic acid synthesis (n=24), linked, unsubstituted (EC 2.7.8.12), no gene assigned.
- 24 UDP-glucose + Isohexadecanoyllipoteichoic acid (n=24), linked, unsubstituted => 24 UDP + Isohexadecanoyllipoteichoic acid (n=24), linked, glucose substituted in the cytosol. isohexadecanoyl-lipoteichoic acid synthesis (n=24), linked, glucose substituted (EC 2.4.1.52), no gene assigned.
- ATP + CoA + H+ + fa1 => PPi + AMP + Iso-C14:0 CoA in the cytosol. fatty-acid--CoA ligase (Iso-C14:0) (EC 6.2.1.3), no gene assigned.
- ATP + CoA + H+ + fa4 => PPi + AMP + Anteiso-C15:0 CoA in the cytosol. fatty-acid--CoA ligase (anteiso-C15:0) (EC 6.2.1.3), no gene assigned.
- ATP + CoA + H+ + fa3 => PPi + AMP + Iso-C15:0 CoA in the cytosol. fatty-acid--CoA ligase (Iso-C15:0) (EC 6.2.1.3), no gene assigned.
- ATP + CoA + H+ + fa6 => PPi + AMP + Iso-C16:0 CoA in the cytosol. fatty-acid--CoA ligase (Iso-C16:0) (EC 6.2.1.3), no gene assigned.
- ATP + CoA + H+ + fa12 => PPi + AMP + Anteiso-C17:0 CoA in the cytosol. fatty-acid--CoA ligase (anteiso-C17:0) (EC 6.2.1.3), no gene assigned.
- ATP + CoA + H+ + fa11 => PPi + AMP + Iso-C17:0 CoA in the cytosol. fatty-acid--CoA ligase (Iso-C17:0) (EC 6.2.1.3), no gene assigned.
- Protoporphyrin + Iron(II) mycobactin T <=> Heme + 2 H+ + mycobactin T in the cytosol. Ferrochelatase, no gene assigned.
- Fe2+ + Protoporphyrin <=> Heme + 2 H+ in the cytosol. ferrochelatase, no gene assigned.
- Iron(II) mycobactin T <=> Fe2+ + mycobactin T in the cytosol. Mycobactin Fe transfer, no gene assigned.
- 5-Dehydroquinate => H2O + 5-Dehydroshikimate in the cytosol. 3-dehydroquinate dehydratase, no gene assigned.
- NADPH + H+ + 5-Dehydroshikimate => NADP + Shikimate in the cytosol. Shikimate:NADP+ 5-oxidoreductase (EC 1.1.1.25), no gene assigned.
- S-Adenosyl-L-methionine + tRNA guanine => S-Adenosyl-homocysteine + H+ + tRNA containing N1-methylguanine in the cytosol. S-Adenosyl-L-methionine:tRNA (guanine-N1-)-methyltransferase (EC 2.1.1.31), no gene assigned.
- S-Adenosyl-L-methionine + tRNA guanine => S-Adenosyl-homocysteine + tRNA containing N7-methylguanine in the cytosol. S-Adenosyl-L-methionine:tRNA (guanine-N7-)-methyltransferase (EC 2.1.1.33), no gene assigned.
- H2O + Penicillin G => H+ + Benzylpenicilloic acid in the cytosol. rxn11599 (EC 3.5.2.6), no gene assigned.
- NAD + 4-(Phosphonooxy)-threonine <=> NADH + CO2 + 3-Amino-2-oxopropyl phosphate in the cytosol. 4-(phosphonooxy)threonine:NAD oxidoreductase (EC 1.1.1.262), no gene assigned.
- PPi + AICAR <=> PRPP + C04051 in the cytosol. adenine phosphoribosyltransferase (EC 2.4.2.7), no gene assigned.
- H2O + Gly-Cys => Glycine + L-Cysteine in the cytosol. Gly-Cys aminopeptidase (EC 3.4.11.2), no gene assigned.
- H2O + Gly-Leu => Glycine + L-Leucine in the cytosol. Gly-Leu aminopeptidase (EC 3.4.11.2), no gene assigned.
- H2O + Gly-Phe => Glycine + L-Phenylalanine in the cytosol. Gly-Phe aminopeptidase (EC 3.4.11.2), no gene assigned.
- H2O + Gly-Tyr => Glycine + L-Tyrosine in the cytosol. Gly-Try aminopeptidase (EC 3.4.11.2), no gene assigned.
- H2O + Crotonyl-CoA <=> 3-Hydroxybutyryl-CoA in the cytosol. 3-Hydroxybutyryl-CoA-hydratase, no gene assigned.
- NAD + 3-Hydroxybutyryl-CoA <=> NADH + H+ + Acetoacetyl-CoA in the cytosol. 3-Hydroxybutyryl-CoA-reductase, no gene assigned.
- NADP + H+ + ferrodoxin (reduced form 4:2) <=> NADPH + ferrodoxin (oxidized form 4:2) in the cytosol. ferredoxin-NADP reductase (EC 1.18.1.2), no gene assigned.
- NADH + H+ + methylmenaquinone 7 => NAD + methymenaquinol 7 in the cytosol. NADH dehydrogenase (methylmenaquinone7 & no proton) (EC 1.6.99.3), no gene assigned.
- 4-Aminobutanal + 1,3-Propanediamine + FADH2 => H2O + FAD + Spermidine in the cytosol. Spermidine dehydrogenase, no gene assigned.
- 2 Undecaprenyl-diphospho-N-acetylmuramoyl--N-acetylglucosamine-L-ala-D-glu-meso-2-6-diaminopimeloyl-D-ala-D-ala => 2 H+ + 2 Bactoprenyl diphosphate + two linked disacharide pentapeptide murein units (uncrosslinked, middle of chain) in the cytosol. Peptidoglycan subunit synthesis, no gene assigned.
- ATP + tRNA uridine + C15812 <=> PPi + AMP + C15811 + tRNA containing s2U in the cytosol. [enzyme]-S-sulfanylcysteine:tRNA-uridine sulfurtransferase(ATP-hydrolysing) (EC 2.8.1.4), no gene assigned.
- NADPH + H+ + 2-Keto-D-gluconic acid => NADP + GLCN in the cytosol. D-gluconate:NADP+ 2-oxidoreductase (EC 1.1.1.215), no gene assigned.
- O2 + L-Dopa => 4,5-seco-Dopa in the cytosol. 3,4-dihydroxy-L-phenylalanine:oxygen 4,5-oxidoreductase(decyclizing) (EC 1.13.11.-), no gene assigned.
- AMP + Cytochrome c3+ + Selenite => 2 H+ + Cytochrome c2+ + Adenylylselenate in the cytosol. AMP,sulfite:(acceptor) oxidoreductase (EC 1.8.99.2), no gene assigned.
- 2 Cytochrome c2+ + Adenylylselenate => AMP + 2 Cytochrome c3+ + Selenite in the cytosol. AMP,sulfite:(acceptor) oxidoreductase (EC 1.8.99.2), no gene assigned.
- H2S2O3 + O-Acetyl-L-serine + trdrd => Acetate + Sulfite + L-Cysteine + trdox in the cytosol. cysteine synthase (Thiosulfate) (EC 4.2.99.8, 2.5.1.47, 2.5.1.49), no gene assigned.
- H2O + trdox + Peptide-L-methionine <=> trdrd + Peptide-L-methionine (R)-S-oxide in the cytosol. peptide-methionine:thioredoxin-disulfide S-oxidoreductase (EC 1.8.4.12), no gene assigned.
- trdrd + Ribonucleoside diphosphate => H2O + 2'-Deoxyribonucleoside diphosphate + trdox in the cytosol. 2'-Deoxyribonucleoside diphosphate:oxidized-thioredoxin (EC 1.17.4.1), no gene assigned.
- Ribonucleoside triphosphate + trdrd => H2O + 2'-Deoxyribonucleoside triphosphate + trdox in the cytosol. 2'-Deoxyribonucleoside triphosphate:oxydized-thioredoxin (EC 1.17.4.2), no gene assigned.
- ATP + Protein tyrosine => ADP + Protein tyrosine phosphate in the cytosol. ATP:[protein]-L-tyrosine O-phosphotransferase (receptor-type) (EC 2.7.10.1, 2.7.10.2, 2.7.12.1, 2.7.12.2), no gene assigned.
- H2O + Protein tyrosine phosphate => Phosphate + H+ + Protein tyrosine in the cytosol. Protein-tyrosine-phosphate phosphohydrolase (EC 3.1.3.48), no gene assigned.
- S-Adenosyl-L-methionine + Protein glutamate => S-Adenosyl-homocysteine + Protein glutamate methyl ester in the cytosol. S-Adenosyl-L-methionine:protein-L-glutamate O-methyltransferase (EC 2.1.1.80), no gene assigned.
- H2O + Protein glutamate methyl ester <=> H+ + Methanol + Protein glutamate in the cytosol. Protein-L-glutamate-O4-methyl-ester acylhydrolase (EC 3.1.1.61), no gene assigned.
- CoA + p-hydroxyphenylpyruvate + 2 ferredoxin (oxidized) 2[4Fe-4S] <=> CO2 + H+ + 4-Hydroxyphenylacetyl-CoA + 2 ferredoxin (reduced) 2[4Fe-4S] in the cytosol. indolepyruvate ferredoxin oxidoreductase (hydroxyphenylpyvurate), no gene assigned.
- ferredoxin (reduced) 2[4Fe-4S] <=> ferredoxin (oxidized) 2[4Fe-4S] in the cytosol. Ech Hydrogenase, no gene assigned.